Porphyrin and chlorophyll metabolism in Bacillus anthracis str. Sterne
Subsystem of KBase model GCF_000008165.1, a genome-scale metabolic model of Bacillus anthracis str. Sterne. It holds 22 reactions and 18 genes.
The model file names no subsystems; reactions are grouped by the subsystem or pathway that their identifiers have in BiGG, VMH, KEGG or MetaCyc, so a group may be only a fragment of its pathway.

- 4 H+ + UroporphyrinogenI <=> 4 CO2 + CoproporphyrinogenI in the cytosol. Uroporphyrinogen I carboxy-lyase (EC 4.1.1.37), encoded by BAS0999.
- 2 5-Aminolevulinate => 2 H2O + H+ + Porphobilinogen in the cytosol. 5-aminolevulinate hydro-lyase (adding 5-aminolevulinate and cyclizing; porphobilinogen-forming) (EC 4.2.1.24), encoded by BAS4359.
- H2O + 4 Porphobilinogen => 4 NH3 + Hydroxymethylbilane in the cytosol. porphobilinogen:(4-[2-carboxyethyl]-3-[carboxymethyl]pyrrol-2-yl)methyltransferase (hydrolysing) (EC 2.5.1.61, 4.3.1.8), encoded by BAS4361.
- Hydroxymethylbilane <=> H2O + UroporphyrinogenIII in the cytosol. Hydroxymethylbilane hydro-lyase(cyclizing) (EC 4.2.1.75), encoded by BAS1995 and BAS4360.
- 4 H+ + UroporphyrinogenIII <=> 4 CO2 + CoproporphyrinogenIII in the cytosol. Uroporphyrinogen-III carboxy-lyase (EC 4.1.1.37), encoded by BAS0999.
- 2 S-Adenosyl-L-methionine + CoproporphyrinogenIII <=> 2 CO2 + 2 L-Methionine + ProtoporphyrinogenIX + 2 5'-Deoxyadenosine in the cytosol. coproporphyrinogen-III:S-adenosyl-L-methionine oxidoreductase(decarboxylating) (EC 1.3.98.3, 1.3.99.22), encoded by BAS0831.
- O2 + 2 H+ + CoproporphyrinogenIII <=> 2 H2O + 2 CO2 + ProtoporphyrinogenIX in the cytosol. Coproporphyrinogen:oxygen oxidoreductase(decarboxylating) (EC 1.3.3.3), encoded by BAS4216.
- 3 O2 + 2 ProtoporphyrinogenIX <=> 6 H2O + 2 Protoporphyrin in the cytosol. Protoporphyrinogen-IX:oxygen oxidoreductase (EC 1.3.3.4), encoded by BAS1001 and BAS2253.
- Protoporphyrin + Fe2+ <=> Heme + 2 H+ in the cytosol. protoheme ferro-lyase (protoporphyrin-forming) (EC 4.99.1.1), encoded by BAS1000 and BAS1075.
- H2O + Heme + Farnesyldiphosphate <=> PPi + H+ + hemeO in the cytosol. protoheme IX farnesyltransferase (EC 2.5.1.-), encoded by BAS3857.
- 5-Aminolevulinate <=> L-Glutamate1-semialdehyde in the cytosol. (S)-4-Amino-5-oxopentanoate 4,5-aminomutase (EC 5.4.3.8), encoded by BAS4358 and BAS0499.
- NADPH + H+ + L-Glutamyl-tRNA-Glu <=> NADP + L-Glutamate1-semialdehyde + tRNA-Glu in the cytosol. L-glutamate-semialdehyde: NADP+ oxidoreductase(L-glutamyl-tRNA(Glu)-forming) (EC 1.2.1.70), encoded by BAS4363.
- ATP + L-Glutamate + tRNA-Glu => PPi + AMP + H+ + L-Glutamyl-tRNA-Glu in the cytosol. L-Glutamate:tRNA(Glu) ligase (AMP-forming) (EC 6.1.1.17, 6.1.1.24), encoded by BAS0087.
- O2 + 4 H+ + 4 Fe2+ <=> 2 H2O + 4 fe3 in the cytosol. Fe(II):oxygen oxidoreductase (EC 1.16.3.1), encoded by BAS1871 and BAS4914.
- Nicotinate ribonucleotide + Dimethylbenzimidazole => H+ + Niacin + alpha-Ribazole 5'-phosphate in the cytosol. Nicotinate-nucleotide:dimethylbenzimidazole phospho-D-ribosyltransferase (EC 2.4.2.21), no gene assigned.
- H2O + alpha-Ribazole 5'-phosphate => Phosphate + alpha-Ribazole in the cytosol. alpha-ribazole 5-phosphate phosphatase (EC 3.1.3.73), no gene assigned.
- alpha-Ribazole + Adenosylcobinamide-GDP => H+ + GMP + Calomide in the cytosol. Adenosylcobalamin 5'-phosphate synthase (EC 2.7.8.26), no gene assigned.
- NAD + Precorrin 2 => NADH + 2 H+ + Sirohydrochlorin in the cytosol. S-Adenosyl-L-methionine:uroporphyrin-III C-methyltransferase (EC 1.3.1.76), no gene assigned.
- Sirohydrochlorin + Fe2+ => 2 H+ + Siroheme in the cytosol. S-Adenosyl-L-methionine:uroporphyrin-III C-methyltransferase (EC 4.99.1.4), no gene assigned.
- ATP + H+ + Cobinamide => Triphosphate + Adenosyl cobinamide in the cytosol. ATP:cobinamide Cobeta-adenosyltransferase (EC 2.5.1.17), no gene assigned.
- ATP + Adenosyl cobinamide => ADP + H+ + Adenosyl cobinamide phosphate in the cytosol. Adenosyl cobinamide kinase (EC 2.7.1.156), no gene assigned.
- GTP + Adenosyl cobinamide phosphate => PPi + H+ + Adenosylcobinamide-GDP in the cytosol. Adenosyl cobinamide phosphate guanyltransferase (EC 2.7.7.62), no gene assigned.

Genes: BAS0999, BAS4361, BAS1995, BAS4360, BAS0087, BAS4359, BAS4358, BAS0499, BAS0831, BAS3857, BAS4216, BAS1001, BAS2253, BAS1871, BAS4914, BAS4363, BAS1000, BAS1075